One subsystem of EMBL GEMs Vibrio parahaemolyticus RIMD 2210633, a genome-scale metabolic model of Vibrio parahaemolyticus RIMD 2210633: 57 reactions and 33 genes.
The model file names no subsystems; reactions are grouped by the subsystem or pathway that their identifiers have in BiGG, VMH, KEGG or MetaCyc, so a group may be only a fragment of its pathway.

1. Acyl-CoA dehydrogenase (butanoyl-CoA), EC 1.3.99.3
   Butanoyl-CoA + FAD <-> Crotonoyl-CoA + FADH2  (cytosol)
   Genes: NP_797609.1 or NP_798668.1 or NP_800132.1

2. 3-hydroxyacyl-CoA dehydratase (3-hydroxybutanoyl-CoA), EC 4.2.1.55
   (S)-3-Hydroxybutanoyl-CoA <-> Crotonoyl-CoA + H2O  (cytosol)
   Genes: NP_796409.1 or NP_798587.1 or NP_800133.1

3. Acyl-CoA dehydrogenase (hexanoyl-CoA), EC 1.3.99.3
   FAD + Hexanoyl-CoA (n-C6:0CoA) <-> FADH2 + Trans-Hex-2-enoyl-CoA  (cytosol)
   Genes: NP_797609.1 or NP_798668.1 or NP_800132.1

4. 3-hydroxyacyl-CoA dehydratase (3-hydroxyhexanoyl-CoA), EC 4.2.1.74
   (S)-3-Hydroxyhexanoyl-CoA <-> H2O + Trans-Hex-2-enoyl-CoA  (cytosol)
   Genes: NP_796409.1 or NP_798587.1 or NP_800133.1 or NP_800630.1

5. Acyl-CoA dehydrogenase (octanoyl-CoA), EC 1.3.99.3
   FAD + Octanoyl-CoA (n-C8:0CoA) <-> FADH2 + Trans-Oct-2-enoyl-CoA  (cytosol)
   Genes: NP_797609.1 or NP_798668.1 or NP_800132.1

6. 3-hydroxyacyl-CoA dehydratase (3-hydroxyoctanoyl-CoA), EC 4.2.1.74
   (S)-3-Hydroxyoctanoyl-CoA <-> H2O + Trans-Oct-2-enoyl-CoA  (cytosol)
   Genes: NP_796409.1 or NP_798587.1 or NP_800133.1 or NP_800630.1

7. Acyl-CoA dehydrogenase (dodecanoyl-CoA), EC 1.3.99.3
   Dodecanoyl-CoA (n-C12:0CoA) + FAD -> Trans-Dodec-2-enoyl-CoA + FADH2  (cytosol)
   Genes: NP_797609.1 or NP_798668.1 or NP_800132.1

8. 3-hydroxyacyl-CoA dehydratase (3-hydroxydodecanoyl-CoA), EC 4.2.1.74
   (S)-3-Hydroxydodecanoyl-CoA <-> Trans-Dodec-2-enoyl-CoA + H2O  (cytosol)
   Genes: NP_796409.1 or NP_798587.1 or NP_800133.1

9. Acyl-CoA dehydrogenase (tetradecanoyl-CoA), EC 1.3.99.3
   FAD + Tetradecanoyl-CoA (n-C14:0CoA) <-> FADH2 + Trans-Tetradec-2-enoyl-CoA  (cytosol)
   Genes: NP_797609.1 or NP_798668.1 or NP_800132.1

10. 3-cis-2-trans-enoyl-CoA isomerase, EC 5.3.3.8
   Tetradecenoyl-CoA (n-C14:1CoA) <-> Trans-Tetradec-2-enoyl-CoA  (cytosol)
   Genes: NP_796409.1 or NP_800133.1 or NP_801002.1

11. 3-hydroxyacyl-CoA dehydratase (3-hydroxytetradecanoyl-CoA), EC 4.2.1.74
   (S)-3-Hydroxytetradecanoyl-CoA <-> H2O + Trans-Tetradec-2-enoyl-CoA  (cytosol)
   Genes: NP_796409.1 or NP_798587.1 or NP_800133.1 or NP_800630.1

12. Acyl-CoA dehydrogenase (octadecanoyl-CoA)
   FAD + Stearoyl-CoA (n-C18:0CoA) <-> FADH2 + Trans-Octadec-2-enoyl-CoA  (cytosol)
   Genes: NP_798668.1 or NP_800132.1

13. 3-cis-2-trans-enoyl-CoA isomerase, EC 5.3.3.8
   Octadecenoyl-CoA (n-C18:1CoA) <-> Trans-Octadec-2-enoyl-CoA  (cytosol)
   Genes: NP_796409.1 or NP_800133.1 or NP_801002.1

14. 3-hydroxyacyl-CoA dehydratase (3-hydroxyoctadecanoyl-CoA), EC 4.2.1.134
   (S)-3-Hydroxyoctadecanoyl-CoA <-> H2O + Trans-Octadec-2-enoyl-CoA  (cytosol)
   Genes: NP_796409.1 or NP_798587.1 or NP_800133.1

15. 3-cis-2-trans-enoyl-CoA isomerase, EC 5.3.3.8
   Hexadecenoyl-CoA (n-C16:1CoA) <-> Trans-Hexadec-2-enoyl-CoA  (cytosol)
   Genes: NP_796409.1 or NP_800133.1 or NP_801002.1

16. Acyl-CoA dehydrogenase (hexadecanoyl-CoA), EC 1.3.99.3
   FAD + Palmitoyl-CoA (n-C16:0CoA) <-> FADH2 + Trans-Hexadec-2-enoyl-CoA  (cytosol)
   Genes: NP_797609.1 or NP_798668.1 or NP_800132.1

17. 3-hydroxyacyl-CoA dehydratase (3-hydroxyhexadecanoyl-CoA), EC 4.2.1.74
   (S)-3-Hydroxyhexadecanoyl-CoA <-> H2O + Trans-Hexadec-2-enoyl-CoA  (cytosol)
   Genes: NP_796409.1 or NP_798587.1 or NP_800133.1 or NP_800630.1

18. Phosphatidic acid synthase (Ecoli)
   Glycerol 3-phosphate + 0.14 Cis-hexadec-9-enoyl-[acyl-carrier protein] (n-C16:1) + 0.04 Myristoyl-ACP (n-C14:0ACP) + Cis-octadec-11-enoyl-[acyl-carrier protein] (n-C18:1) + 0.72 Palmitoyl-ACP (n-C16:0ACP) + 0.1 Cis-tetradec-7-enoyl-[acyl-carrier protein] (n-C14:1) -> 2 Acyl carrier protein + 0.02 Phosphatidate (E.coli)  (cytosol)
   Genes: NP_799036.1 and NP_799326.1

19. Acetyl-CoA ACP transacylase, EC 2.3.1.86
   Acyl carrier protein + Acetyl-CoA <-> Acetyl-ACP + CoA  (cytosol)
   Genes: NP_797260.1 or NP_797263.1 or NP_798435.1 or NP_798573.1 or NP_800481.1 or (NP_798432.1 and NP_798435.1)

20. Beta-ketoacyl-ACP synthase, EC 2.3.1.86
   Acetyl-ACP + H+ + Malonyl-[acyl-carrier protein] -> Acyl carrier protein + Acetoacetyl-ACP + CO2  (cytosol)
   Genes: NP_797260.1 or NP_797263.1 or NP_798431.1 or NP_798573.1 or NP_800481.1

21. Malonyl-CoA-ACP transacylase, EC 2.3.1.86
   Acyl carrier protein + Malonyl-CoA <-> CoA + Malonyl-[acyl-carrier protein]  (cytosol)
   Genes: NP_798434.1 or (NP_798432.1 and NP_798434.1)

22. Beta-ketoacyl-ACP synthase (2), EC 2.3.1.180
   Acetyl-CoA + H+ + Malonyl-[acyl-carrier protein] -> Acetoacetyl-ACP + CO2 + CoA  (cytosol)
   Genes: NP_797260.1 or NP_797263.1 or NP_798435.1 or NP_800481.1

23. 3-hydroxy-myristoyl-ACP synthesis
   Dodecanoyl-ACP (n-C12:0ACP) + 2 H+ + Malonyl-[acyl-carrier protein] + NADPH -> (R)-3-Hydroxytetradecanoyl-[acyl-carrier protein] + Acyl carrier protein + CO2 + NADP+  (cytosol)
   Genes: (NP_798431.1 and NP_798433.1) or (NP_798433.1 and NP_798573.1)

24. Malonyl-ACP decarboxylase, EC 4.1.1.87
   H+ + Malonyl-[acyl-carrier protein] -> Acetyl-ACP + CO2  (cytosol)
   Genes: NP_797260.1 or NP_797263.1 or NP_798573.1 or NP_800481.1

25. CDP-Diacylglycerol synthetase (Ecoli)
   CTP + H+ + 0.02 Phosphatidate (E.coli) <-> Diphosphate + 0.02 CDPdiacylglycerol (E coli)  (cytosol)
   Genes: NP_798692.1

26. Phosphatidylglycerol synthase (Ecoli)
   Glycerol 3-phosphate + 0.02 CDPdiacylglycerol (E coli) <-> CMP + H+ + 0.02 Phosphatidylglycerophosphate (Ecoli)  (cytosol)
   Genes: NP_798322.1

27. Phosphatidylglycerol phosphate phosphatase (Ecoli), EC 3.1.3.27
   H2O + 0.02 Phosphatidylglycerophosphate (Ecoli) -> Phosphate + 0.02 Phosphatidylglycerol (Ecoli)  (cytosol)
   Genes: NP_797064.1

28. Phosphatidylserine syntase (Ecoli)
   L-Serine + 0.02 CDPdiacylglycerol (E coli) <-> CMP + H+ + 0.02 Phosphatidylserine (Ecoli)  (cytosol)
   Genes: NP_799313.1

29. Phosphatidylserine decarboxylase (Ecoli), EC 4.1.1.65
   H+ + 0.02 Phosphatidylserine (Ecoli) -> CO2 + 0.02 Phosphatidylethanolamine (ecoli)  (cytosol)
   Genes: NP_799204.1

30. Acetyl-CoA C-acetyltransferase, EC 2.3.1.9
   2 Acetyl-CoA <-> Acetoacetyl-CoA + CoA  (cytosol)
   Genes: NP_796408.1 or NP_798588.1 or NP_800633.1 or NP_800714.1

31. 3-hydroxyacyl-CoA dehydrogenase (acetoacetyl-CoA), EC 1.1.1.35
   Acetoacetyl-CoA + H+ + NADH <-> (S)-3-Hydroxybutanoyl-CoA + NAD+  (cytosol)
   Genes: NP_796409.1 or NP_798587.1

32. 3-hydroxyacyl-CoA dehydrogenase (acetoacetyl-CoA), EC 1.1.1.35
   (S)-3-Hydroxybutanoyl-CoA + NAD+ -> Acetoacetyl-CoA + H+ + NADH  (cytosol)
   Genes: NP_796409.1 or NP_798587.1 or NP_799892.1 or NP_801002.1

33. 3-ketoacyl-CoA thiolase, EC 2.3.1.9
   Acetoacetyl-CoA + CoA -> 2 Acetyl-CoA  (cytosol)
   Genes: NP_796408.1 or NP_798588.1 or NP_800633.1

34. Acetyl-CoA C-acyltransferase (butanoyl-CoA) (r), EC 2.3.1.9
   Acetyl-CoA + Butanoyl-CoA <-> 3-Oxohexanoyl-CoA + CoA  (cytosol)
   Genes: NP_796408.1 or NP_798588.1 or NP_800633.1 or NP_800714.1

35. 3-hydroxyacyl-CoA dehydrogenase (3-oxohexanoyl-CoA), EC 1.1.1.35
   3-Oxohexanoyl-CoA + H+ + NADH <-> (S)-3-Hydroxyhexanoyl-CoA + NAD+  (cytosol)
   Genes: NP_796409.1 or NP_798587.1

36. 3-hydroxyacyl-CoA dehydrogenase (3-oxohexanoyl-CoA), EC 1.1.1.35
   (S)-3-Hydroxyhexanoyl-CoA + NAD+ -> 3-Oxohexanoyl-CoA + H+ + NADH  (cytosol)
   Genes: NP_796409.1 or NP_798587.1 or NP_799892.1 or NP_801002.1

37. Acetyl-CoA C-acyltransferase (hexanoyl-CoA) (r), EC 2.3.1.9
   Acetyl-CoA + Hexanoyl-CoA (n-C6:0CoA) <-> 3-Oxooctanoyl-CoA + CoA  (cytosol)
   Genes: NP_796408.1 or NP_798588.1 or NP_800633.1

38. 3-hydroxyacyl-CoA dehydrogenase (3-oxooctanoyl-CoA), EC 1.1.1.35
   3-Oxooctanoyl-CoA + H+ + NADH <-> (S)-3-Hydroxyoctanoyl-CoA + NAD+  (cytosol)
   Genes: NP_796409.1 or NP_798587.1

39. 3-hydroxyacyl-CoA dehydrogenase (3-oxooctanoyl-CoA), EC 1.1.1.35
   (S)-3-Hydroxyoctanoyl-CoA + NAD+ -> 3-Oxooctanoyl-CoA + H+ + NADH  (cytosol)
   Genes: NP_796409.1 or NP_798587.1 or NP_799892.1 or NP_801002.1

40. Acetyl-CoA C-acyltransferase (octanoyl-CoA) (r), EC 2.3.1.9
   Acetyl-CoA + Octanoyl-CoA (n-C8:0CoA) <-> 3-Oxodecanoyl-CoA + CoA  (cytosol)
   Genes: NP_796408.1 or NP_798588.1 or NP_800633.1

41. 3-hydroxyacyl-CoA dehydrogenase (3-oxodecanoyl-CoA), EC 1.1.1.35
   3-Oxodecanoyl-CoA + H+ + NADH <-> (S)-3-Hydroxydecanoyl-CoA + NAD+  (cytosol)
   Genes: NP_796409.1 or NP_798587.1

42. 3-hydroxyacyl-CoA dehydratase (3-hydroxydecanoyl-CoA), EC 4.2.1.74
   (S)-3-Hydroxydecanoyl-CoA <-> Trans-Dec-2-enoyl-CoA + H2O  (cytosol)
   Genes: NP_796409.1 or NP_798587.1 or NP_800133.1 or NP_800630.1

43. Acyl-CoA dehydrogenase (decanoyl-CoA), EC 1.3.99.3
   Decanoyl-CoA (n-C10:0CoA) + FAD <-> Trans-Dec-2-enoyl-CoA + FADH2  (cytosol)
   Genes: NP_797609.1 or NP_798668.1 or NP_800132.1

44. 3-hydroxyacyl-CoA dehydrogenase (3-oxodecanoyl-CoA), EC 1.1.1.35
   (S)-3-Hydroxydecanoyl-CoA + NAD+ -> 3-Oxodecanoyl-CoA + H+ + NADH  (cytosol)
   Genes: NP_796409.1 or NP_798587.1 or NP_799892.1 or NP_801002.1

45. Acetyl-CoA C-acyltransferase (dodecanoyl-CoA) (r), EC 2.3.1.9
   Acetyl-CoA + Dodecanoyl-CoA (n-C12:0CoA) <-> 3-Oxotetradecanoyl-CoA + CoA  (cytosol)
   Genes: NP_796408.1 or NP_798588.1 or NP_800633.1

46. 3-hydroxyacyl-CoA dehydrogenase (3-oxotetradecanoyl-CoA), EC 1.1.1.35
   3-Oxotetradecanoyl-CoA + H+ + NADH <-> (S)-3-Hydroxytetradecanoyl-CoA + NAD+  (cytosol)
   Genes: NP_796409.1 or NP_798587.1

47. 3-hydroxyacyl-CoA dehydrogenase (3-oxotetradecanoyl-CoA), EC 1.1.1.35
   (S)-3-Hydroxytetradecanoyl-CoA + NAD+ -> 3-Oxotetradecanoyl-CoA + H+ + NADH  (cytosol)
   Genes: NP_796409.1 or NP_798587.1 or NP_799892.1 or NP_801002.1

48. Acetyl-CoA C-acyltransferase (tetradecanoyl-CoA) (r), EC 2.3.1.9
   Acetyl-CoA + Tetradecanoyl-CoA (n-C14:0CoA) <-> 3-Oxohexadecanoyl-CoA + CoA  (cytosol)
   Genes: NP_796408.1 or NP_798588.1 or NP_800633.1

49. 3-hydroxyacyl-CoA dehydrogenase (3-oxohexadecanoyl-CoA), EC 1.1.1.35
   3-Oxohexadecanoyl-CoA + H+ + NADH <-> (S)-3-Hydroxyhexadecanoyl-CoA + NAD+  (cytosol)
   Genes: NP_796409.1 or NP_798587.1

50. 3-hydroxyacyl-CoA dehydrogenase (3-oxohexadecanoyl-CoA), EC 1.1.1.35
   (S)-3-Hydroxyhexadecanoyl-CoA + NAD+ -> 3-Oxohexadecanoyl-CoA + H+ + NADH  (cytosol)
   Genes: NP_796409.1 or NP_798587.1 or NP_799892.1 or NP_801002.1

51. Acetyl-CoA acyltransferase (hexadecanoyl-CoA), (r)
   3-Oxooctadecanoyl-CoA + CoA <-> Acetyl-CoA + Palmitoyl-CoA (n-C16:0CoA)  (cytosol)
   Genes: NP_796408.1 or NP_798588.1 or NP_800633.1

52. Acetyl-CoA carboxylase, EC 6.4.1.2
   Acetyl-CoA + ATP + Bicarbonate -> ADP + H+ + Malonyl-CoA + Phosphate  (cytosol)
   Genes: NP_798568.1 and NP_798681.1 and NP_799259.1 and NP_799260.1

53. Acetyl-CoA C-acyltransferase (decanoyl-CoA) (r), EC 2.3.1.9
   3-Oxododecanoyl-CoA + CoA -> Acetyl-CoA + Decanoyl-CoA (n-C10:0CoA)  (cytosol)
   Genes: NP_796408.1 or NP_798588.1 or NP_800633.1

54. 3-hydroxyacyl-CoA dehydrogenase (3-oxododecanoyl-CoA), EC 1.1.1.35
   3-Oxododecanoyl-CoA + H+ + NADH <-> (S)-3-Hydroxydodecanoyl-CoA + NAD+  (cytosol)
   Genes: NP_796409.1 or NP_798587.1

55. 3-hydroxyacyl-CoA dehydrogenase (3-oxododecanoyl-CoA), EC 1.1.1.35
   (S)-3-Hydroxydodecanoyl-CoA + NAD+ -> 3-Oxododecanoyl-CoA + H+ + NADH  (cytosol)
   Genes: NP_796409.1 or NP_798587.1 or NP_799892.1 or NP_801002.1

56. 3-hydroxyacyl-CoA dehydrogenase (3-oxooctadecanoyl-CoA), peroxisomal, EC 1.1.1.35
   3-Oxooctadecanoyl-CoA + H+ + NADH <-> (S)-3-Hydroxyoctadecanoyl-CoA + NAD+  (cytosol)
   Genes: NP_796409.1 or NP_798587.1

57. 3-hydroxyacyl-CoA dehydrogenase (3-oxooctadecanoyl-CoA), EC 1.1.1.35
   (S)-3-Hydroxyoctadecanoyl-CoA + NAD+ -> 3-Oxooctadecanoyl-CoA + H+ + NADH  (cytosol)
   Genes: NP_796409.1 or NP_798587.1 or NP_801002.1

Genes: NP_796408.1, NP_798588.1, NP_800633.1, NP_800714.1, NP_798568.1, NP_798681.1, NP_799259.1, NP_799260.1, NP_797609.1, NP_798668.1, NP_800132.1, NP_797260.1, NP_797263.1, NP_798435.1, NP_798573.1, NP_800481.1, NP_798432.1, NP_796409.1, NP_800133.1, NP_801002.1, NP_798692.1, NP_798587.1, NP_800630.1, NP_799892.1, NP_798431.1, NP_798433.1, NP_798434.1, NP_799036.1, NP_799326.1, NP_797064.1, NP_798322.1, NP_799204.1, NP_799313.1

Subsystem: Membrane Lipid Metabolism